SRR9220156.asm1 (Gibbons-Lab/2021_microbiome_course_data): Cofactor and Prosthetic Group Biosynthesis
Organism: an organism or community that the file does not name
159 reactions and 182 genes.
The model file names no subsystems; reactions are grouped by the subsystem or pathway that their identifiers have in BiGG, VMH, KEGG or MetaCyc, so a group may be only a fragment of its pathway.

1. P-aminobenzoyl-glutamate hydrolase (4ABZGLUH)
   4-aminobenzoyl-glutamate + H2O ⇌ 4-Aminobenzoate + L-Glutamate  (cytosol)
   Genes: k141_246_80 and k141_246_81

2. Dihydropteroate synthase (DHPS2), EC 2.5.1.15
   4-Aminobenzoate + 6-hydroxymethyl-dihydropterin pyrophosphate → Dihydropteroate + Diphosphate  (cytosol)
   Genes: k141_63_46

3. Dihydrofolate synthase (DHFS), EC 6.3.2.12, 6.3.2.17
   ATP + Dihydropteroate + L-Glutamate → ADP + 7,8-Dihydrofolate + H+ + Phosphate  (cytosol)
   Genes: k141_110_130

4. Dihydrofolate reductase (DHFR), EC 1.5.1.3
   7,8-Dihydrofolate + H+ + NADPH ⇌ NADP+ + 5,6,7,8-Tetrahydrofolate  (cytosol)
   Genes: k141_136_6 or k141_282_23 or k141_283_47 or k141_285_63 or k141_63_46

5. Gamma-glutamylcysteine synthetase (GLUCYS), EC 6.3.2.2
   ATP + L-Cysteine + L-Glutamate → ADP + Gamma-L-Glutamyl-L-cysteine + H+ + Phosphate  (cytosol)
   Genes: k141_251_32

6. Glutathione synthetase (GTHS), EC 6.3.2.3
   ATP + Gamma-L-Glutamyl-L-cysteine + Glycine → ADP + Reduced glutathione + H+ + Phosphate  (cytosol)
   Genes: k141_20_20

7. Formaldehyde glutathione ligase (spontaneous) (FALGTHLs), EC 4.4.1.22
   Formaldehyde + Reduced glutathione ⇌ Hydroxymethylglutathione  (cytosol)
   Genes: none (spontaneous)

8. Formaldehyde dehydrogenase (FALDH2), EC 1.1.1.284
   Hydroxymethylglutathione + NAD+ ⇌ S-Formylglutathione + H+ + NADH  (cytosol)
   Genes: k141_224_15

9. S-Formylglutathione hydralase (SFGTHi), EC 3.1.2.12
   S-Formylglutathione + H2O → Formate + Reduced glutathione + H+  (cytosol)
   Genes: k141_201_21 or k141_224_14

10. Glutathione oxidoreductase (GTHOr), EC 1.8.1.7
   Oxidized glutathione + H+ + NADPH ⇌ 2 Reduced glutathione + NADP+  (cytosol)
   Genes: k141_211_175 or k141_287_53 or k141_9_69 or (k141_211_175 and k141_213_41)

11. Glutamyl-tRNA synthetase (GLUTRS), EC 6.1.1.17, 6.1.1.24
   ATP + L-Glutamate + TRNA (Glu) → AMP + L-Glutamyl-tRNA(Glu) + Diphosphate  (cytosol)
   Genes: k141_241_34 or k141_282_1

12. Glutamyl-tRNA reductase (GLUTRR), EC 1.2.1.70
   L-Glutamyl-tRNA(Glu) + H+ + NADPH → L-Glutamate 1-semialdehyde + NADP+ + TRNA (Glu)  (cytosol)
   Genes: k141_102_7

13. Glutamate-1-semialdehyde aminotransferase (G1SAT), EC 5.4.3.8
   L-Glutamate 1-semialdehyde ⇌ 5-Amino-4-oxopentanoate  (cytosol)
   Genes: k141_30_21

14. Porphobilinogen synthase (PPBNGS), EC 4.2.1.24
   2 5-Amino-4-oxopentanoate → 2 H2O + H+ + Porphobilinogen  (cytosol)
   Genes: k141_224_24

15. Hydroxymethylbilane synthase (HMBS), EC 2.5.1.61, 4.3.1.8
   H2O + 4 Porphobilinogen → Hydroxymethylbilane + 4 Ammonium  (cytosol)
   Genes: k141_123_38

16. Uroporphyrinogen-III synthase (UPP3S), EC 4.2.1.75
   Hydroxymethylbilane → H2O + Uroporphyrinogen III  (cytosol)
   Genes: k141_123_37 or k141_211_31

17. Uroporphyrinogen methyltransferase (UPP3MT), EC 2.1.1.107
   2 S-Adenosyl-L-methionine + Uroporphyrinogen III → 2 S-Adenosyl-L-homocysteine + Dihydrosirohydrochlorin + H+  (cytosol)
   Genes: k141_123_36 or k141_211_31

18. Sirohydrochlorin dehydrogenase (NAD) (SHCHD2), EC 1.3.1.76
   Dihydrosirohydrochlorin + NAD+ → H+ + NADH + Sirohydrochlorin  (cytosol)
   Genes: k141_211_31

19. Sirohydrochlorin ferrochelatase (SHCHF), EC 4.99.1.4
   Fe2+ + Sirohydrochlorin → 3 H+ + Siroheme  (cytosol)
   Genes: k141_211_31

20. Uroporphyrinogen decarboxylase (uroporphyrinogen III) (UPPDC1), EC 4.1.1.37
   4 H+ + Uroporphyrinogen III → 4 CO2 + Coproporphyrinogen III  (cytosol)
   Genes: k141_153_18

21. Coproporphyrinogen oxidase (O2 required) (CPPPGO), EC 1.3.3.3
   Coproporphyrinogen III + 2 H+ + O2 → 2 CO2 + 2 H2O + Protoporphyrinogen IX  (cytosol)
   Genes: k141_20_28 or k141_282_33 or (k141_20_28 and k141_242_33)

22. Protoporphyrinogen oxidase (aerobic) (PPPGO), EC 1.3.3.4
   1.5 O2 + Protoporphyrinogen IX → 3 H2O + Protoporphyrin  (cytosol)
   Genes: k141_102_5 or k141_123_95

23. Ferrochelatase (FCLT), EC 4.99.1.1
   Fe2+ + Protoporphyrin → 2 H+ + Protoheme  (cytosol)
   Genes: k141_207_116 or k141_243_5 or k141_282_28

24. Heme O synthase (HEMEOS), EC 2.5.1.-
   Farnesyl diphosphate + H2O + Protoheme → Heme O C49H56FeN4O5 + Diphosphate  (cytosol)
   Genes: k141_108_16

25. Protoporphyrinogen oxidase (anaerobic) (PPPGO3), EC 1.3.3.4
   3 Fumarate + Protoporphyrinogen IX → Protoporphyrin + 3 Succinate  (cytosol)
   Genes: k141_123_95

26. Oxygen Independent coproporphyrinogen-III oxidase (CPPPGO2), EC 1.3.98.3, 1.3.99.22
   2 S-Adenosyl-L-methionine + Coproporphyrinogen III → 2 CO2 + 2 5'-Deoxyadenosine + 2 L-Methionine + Protoporphyrinogen IX  (cytosol)
   Genes: k141_20_28 or k141_242_33

27. 5'-deoxyadenosine nuclosidase (5DOAN)
   5'-Deoxyadenosine + H2O → 5'-deoxyribose + Adenine  (cytosol)
   Genes: k141_30_26

28. O-Phospho-4-hydroxy-L-threonine:2-oxoglutarate aminotransferase (OHPBAT), EC 2.6.1.52
   L-Glutamate + 2-Oxo-3-hydroxy-4-phosphobutanoate ⇌ 2-Oxoglutarate + O-Phospho-4-hydroxy-L-threonine  (cytosol)
   Genes: k141_51_2

29. 2-oxoglutarate decarboxylase (OXGDC2), EC 4.1.1.71
   2-Oxoglutarate + H+ + Thiamine diphosphate → CO2 + Succinate semialdehyde-thiamin diphosphate anion  (cytosol)
   Genes: k141_110_80

30. 2-succinyl-6-hydroxy-2,4-cyclohexadiene 1-carboxylate synthase (SHCHCS2)
   Isochorismate + Succinate semialdehyde-thiamin diphosphate anion → 2-Succinyl-6-hydroxy-2,4-cyclohexadiene-1-carboxylate + Pyruvate + Thiamine diphosphate  (cytosol)
   Genes: k141_110_80

31. O-succinylbenzoate-CoA synthase (SUCBZS), EC 4.2.1.113
   2-Succinyl-6-hydroxy-2,4-cyclohexadiene-1-carboxylate → H2O + O-Succinylbenzoate  (cytosol)
   Genes: k141_110_41 or k141_110_77

32. O-succinylbenzoate-CoA ligase (SUCBZL), EC 6.2.1.26
   ATP + CoA + O-Succinylbenzoate → AMP + Diphosphate + O-Succinylbenzoyl-CoA  (cytosol)
   Genes: k141_110_76 or k141_285_74

33. 1,4-dihydroxy-2-napthoyl-CoA synthase (DHNCOAS)
   H+ + O-Succinylbenzoyl-CoA → 1,4-dihydroxy-2-napthoyl-CoA + H2O  (cytosol)
   Genes: k141_110_78

34. 1,4-dihydroxy-2-napthoyl-CoA thioesterase (DHNCOAT)
   1,4-dihydroxy-2-napthoyl-CoA + H2O → CoA + 1,4-Dihydroxy-2-naphthoate + H+  (cytosol)
   Genes: k141_206_138 or k141_213_10

35. 1,4-dihydroxy-2-naphthoate octaprenyltransferase (DHNAOT)
   1,4-Dihydroxy-2-naphthoate + All-trans-Octaprenyl diphosphate → 2-Demethylmenaquinone 8 + CO2 + H+ + Diphosphate  (cytosol)
   Genes: k141_218_16

36. S-adenosylmethione:2-demethylmenaquinone methyltransferase (AMMQT8_2)
   2-Demethylmenaquinone 8 + S-Adenosyl-L-methionine → S-Adenosyl-L-homocysteine + H+ + Menaquinone 8  (cytosol)
   Genes: k141_123_80

37. L-aspartate oxidase (ASPO4)
   L-Aspartate + Menaquinone 8 → H+ + Iminoaspartate + Menaquinol 8  (cytosol)
   Genes: k141_286_55

38. Quinolinate synthase (QULNS), EC 2.5.1.72
   Dihydroxyacetone phosphate + Iminoaspartate → 2 H2O + Phosphate + Quinolinate  (cytosol)
   Genes: k141_206_131

39. Nicotinate-nucleotide diphosphorylase (carboxylating) (NNDPR), EC 2.4.2.19
   2 H+ + 5-Phospho-alpha-D-ribose 1-diphosphate + Quinolinate → CO2 + Nicotinate D-ribonucleotide + Diphosphate  (cytosol)
   Genes: k141_285_5

40. 1,4-dihydroxy-2-naphthoate octaprenyltransferase (DHNAOT4), EC 2.5.1.74
   1,4-Dihydroxy-2-naphthoate + H+ + All-trans-Octaprenyl diphosphate → 2-Demethylmenaquinol 8 + CO2 + Diphosphate  (cytosol)
   Genes: k141_59_52 or k141_9_34

41. S-adenosylmethione:2-demthylmenaquinole methyltransferase (menaquinone 8) (AMMQLT8), EC 2.1.1.163
   2-Demethylmenaquinol 8 + S-Adenosyl-L-methionine → S-Adenosyl-L-homocysteine + H+ + Menaquinol 8  (cytosol)
   Genes: k141_123_80

42. Naphthoate synthase (NPHS), EC 4.1.3.36
   O-Succinylbenzoyl-CoA → CoA + 1,4-Dihydroxy-2-naphthoate  (cytosol)
   Genes: k141_110_78 or k141_285_75

43. 1-deoxy-D-xylulose 5-phosphate synthase (DXPS), EC 2.2.1.7
   Glyceraldehyde 3-phosphate + H+ + Pyruvate → CO2 + 1-deoxy-D-xylulose 5-phosphate  (cytosol)
   Genes: k141_108_27

44. 1-deoxy-D-xylulose reductoisomerase (DXPRIi), EC 1.1.1.267
   1-deoxy-D-xylulose 5-phosphate + H+ + NADPH → 2-C-methyl-D-erythritol 4-phosphate + NADP+  (cytosol)
   Genes: k141_30_38

45. 2-C-methyl-D-erythritol 4-phosphate cytidylyltransferase (MEPCT), EC 2.7.7.60
   2-C-methyl-D-erythritol 4-phosphate + CTP + H+ → 4-(cytidine 5'-diphospho)-2-C-methyl-D-erythritol + Diphosphate  (cytosol)
   Genes: k141_59_59 or k141_59_60

46. 4-(cytidine 5'-diphospho)-2-C-methyl-D-erythritol kinase (CDPMEK), EC 2.7.1.148
   4-(cytidine 5'-diphospho)-2-C-methyl-D-erythritol + ATP → 2-phospho-4-(cytidine 5'-diphospho)-2-C-methyl-D-erythritol + ADP + H+  (cytosol)
   Genes: k141_102_9

47. 2-C-methyl-D-erythritol 2,4-cyclodiphosphate synthase (MECDPS), EC 4.6.1.12
   2-phospho-4-(cytidine 5'-diphospho)-2-C-methyl-D-erythritol → 2-C-methyl-D-erythritol 2,4-cyclodiphosphate + CMP  (cytosol)
   Genes: k141_59_59

48. 2C-methyl-D-erythritol 2,4 cyclodiphosphate dehydratase (MECDPDH2)
   2-C-methyl-D-erythritol 2,4-cyclodiphosphate + NADH → 1-hydroxy-2-methyl-2-(E)-butenyl 4-diphosphate + H2O + NAD+  (cytosol)
   Genes: k141_140_62

49. 1-hydroxy-2-methyl-2-(E)-butenyl 4-diphosphate reductase (dmpp) (DMPPS), EC 1.17.1.2
   1-hydroxy-2-methyl-2-(E)-butenyl 4-diphosphate + H+ + NADH → Dimethylallyl diphosphate + H2O + NAD+  (cytosol)
   Genes: k141_149_3 or k141_285_82

50. Dimethylallyltranstransferase (DMATT), EC 2.5.1.1
   Dimethylallyl diphosphate + Isopentenyl diphosphate → Geranyl diphosphate + Diphosphate  (cytosol)
   Genes: k141_108_26 or k141_63_36

51. Geranyltranstransferase (GRTT), EC 2.5.1.10
   Geranyl diphosphate + Isopentenyl diphosphate → Farnesyl diphosphate + Diphosphate  (cytosol)
   Genes: k141_108_26 or k141_30_39 or k141_63_36

52. Octaprenyl pyrophosphate synthase (OCTDPS), EC 2.5.1.90
   Farnesyl diphosphate + 5 Isopentenyl diphosphate → All-trans-Octaprenyl diphosphate + 5 Diphosphate  (cytosol)
   Genes: k141_63_36

53. Hydroxybenzoate octaprenyltransferase (HBZOPT), EC 2.5.1.39
   4-Hydroxybenzoate + All-trans-Octaprenyl diphosphate → 3-Octaprenyl-4-hydroxybenzoate + Diphosphate  (cytosol)
   Genes: k141_218_16

54. Octaprenyl-hydroxybenzoate decarboxylase (OPHBDC), EC 4.1.1.98
   3-Octaprenyl-4-hydroxybenzoate + H+ → 2-Octaprenylphenol + CO2  (cytosol)
   Genes: k141_110_126 or k141_123_88 or k141_59_52 or (k141_110_126 and k141_123_88)

55. 2-Octaprenylphenol hydroxylase (OPHHX)
   2-Octaprenylphenol + 0.5 O2 → 2-Octaprenyl-6-hydroxyphenol  (cytosol)
   Genes: k141_123_82

56. 2-Octaprenylphenol hydroxylase (NADPH) (OPHHXy)
   2-Octaprenylphenol + H+ + NADPH + O2 → 2-Octaprenyl-6-hydroxyphenol + H2O + NADP+  (cytosol)
   Genes: k141_94_20

57. Undecaprenyl diphosphate synthase (UDCPDPS), EC 2.5.1.31
   Farnesyl diphosphate + 8 Isopentenyl diphosphate + H+ → 8 Diphosphate + Undecaprenyl diphosphate  (cytosol)
   Genes: k141_30_39 or (k141_30_39 and k141_63_36)

58. Isopentenyl-diphosphate D-isomerase (IPDDI), EC 5.3.3.2
   Isopentenyl diphosphate ⇌ Dimethylallyl diphosphate  (cytosol)
   Genes: k141_287_58 or k141_94_36

59. 1-hydroxy-2-methyl-2-(E)-butenyl 4-diphosphate reductase (ipdp) (IPDPS), EC 1.17.1.2
   1-hydroxy-2-methyl-2-(E)-butenyl 4-diphosphate + H+ + NADH → H2O + Isopentenyl diphosphate + NAD+  (cytosol)
   Genes: k141_149_3 or k141_285_82

60. Pyridoxine 5'-phosphate synthase (PDX5PS)
   1-deoxy-D-xylulose 5-phosphate + NAD+ + O-Phospho-4-hydroxy-L-threonine → CO2 + 2 H2O + H+ + NADH + Pyridoxine 5'-phosphate + Phosphate  (cytosol)
   Genes: k141_285_57 or (k141_285_57 and k141_286_45)

61. Pyridoxine 5'-phosphate oxidase (PDX5POi), EC 1.4.3.5
   O2 + Pyridoxine 5'-phosphate → Hydrogen peroxide + Pyridoxal 5'-phosphate  (cytosol)
   Genes: k141_213_58

62. D-alanine transaminase (ALATA_D2)
   D-Alanine + Pyridoxal 5'-phosphate → Pyridoxamine 5'-phosphate + Pyruvate  (cytosol)
   Genes: k141_206_5 or k141_286_32 or (k141_206_5 and k141_286_32)

63. Pyridoxamine 5'-phosphate oxidase (PYAM5PO), EC 1.4.3.5
   H2O + O2 + Pyridoxamine 5'-phosphate → Hydrogen peroxide + Ammonium + Pyridoxal 5'-phosphate  (cytosol)
   Genes: k141_213_58

64. Alanine transaminase (ALATA_L2)
   L-Alanine + Pyridoxal 5'-phosphate → Pyridoxamine 5'-phosphate + Pyruvate  (cytosol)
   Genes: k141_206_5 or k141_286_32 or (k141_206_5 and k141_286_32)

65. Pyridoxal 5-phosphate phosphatase (PYDXPP), EC 3.1.3.74
   H2O + Pyridoxal 5'-phosphate → Phosphate + Pyridoxal  (cytosol)
   Genes: k141_123_58 or k141_206_115 or k141_223_15 or k141_241_29

66. Pyridoxal kinase (PYDXK), EC 2.7.1.35
   ATP + Pyridoxal → ADP + H+ + Pyridoxal 5'-phosphate  (cytosol)
   Genes: k141_213_60 or k141_282_16

67. Pyridoxine 5-phosphate phosphatase (PDXPP), EC 3.1.3.74
   H2O + Pyridoxine 5'-phosphate → Phosphate + Pyridoxine  (cytosol)
   Genes: k141_206_115

68. Pyridoxine kinase (PYDXNK), EC 2.7.1.35
   ATP + Pyridoxine → ADP + H+ + Pyridoxine 5'-phosphate  (cytosol)
   Genes: k141_213_60 or k141_282_16

69. Thiazole phosphate synthesis (THZPSN)
   ATP + L-Cysteine + 1-deoxy-D-xylulose 5-phosphate + L-Tyrosine → 4-Hydroxy-benzyl alcohol + 4-Methyl-5-(2-phosphoethyl)-thiazole + L-Alanine + AMP + CO2 + H2O + H+ + Diphosphate  (cytosol)
   Genes: k141_108_30 or k141_153_11 or k141_206_52 or k141_213_16 or k141_286_9 or (k141_108_24 and k141_153_13) or (k141_153_13 and k141_213_16) or (k141_153_13 and k141_286_9) or (k141_206_52 and k141_213_16) or (k141_206_52 and k141_286_9) or (k141_108_24 and k141_153_11 and k141_286_9) or (k141_108_23 and k141_108_24 and k141_153_10 and k141_153_11 and k141_153_13) or (k141_108_24 and k141_153_10 and k141_153_11 and k141_153_13 and k141_286_9) or (k141_108_24 and k141_153_10 and k141_153_11 and k141_153_12 and k141_153_13 and k141_286_9)

70. Thiamine-phosphate diphosphorylase (TMPPP), EC 2.5.1.3
   2-Methyl-4-amino-5-hydroxymethylpyrimidine diphosphate + 4-Methyl-5-(2-phosphoethyl)-thiazole + H+ → Diphosphate + Thiamin monophosphate  (cytosol)
   Genes: k141_153_14 or k141_244_6

71. Thiamine-phosphate kinase (TMPK), EC 2.7.4.16
   ATP + Thiamin monophosphate → ADP + Thiamine diphosphate  (cytosol)
   Genes: k141_108_24 or k141_108_30

72. Thiamin pyrophosphatase (TDP), EC 3.6.1.-, 3.6.1.15
   H2O + Thiamine diphosphate → H+ + Phosphate + Thiamin monophosphate  (cytosol)
   Genes: k141_207_10 or k141_20_27

73. Biotin synthase (ala-L producing) (BTS2)
   L-Cysteine + Dethiobiotin ⇌ L-Alanine + Biotin + 2 H+  (cytosol)
   Genes: k141_206_105

74. Biotin synthase (BTS3r), EC 2.8.1.6
   Dethiobiotin + 2 Sulfur ⇌ Biotin + Hydrogen sulfide  (cytosol)
   Genes: k141_206_105

75. 2-succinyl-5-enolpyruvyl-6-hydroxy-3-cyclohexene-1-carboxylate synthase (SEPHCHCS), EC 2.2.1.9
   2-Oxoglutarate + H+ + Isochorismate → 2-succinyl-5-enolpyruvyl-6-hydroxy-3-cyclohexene-1-carboxylate + CO2  (cytosol)
   Genes: k141_110_80

76. 2-succinyl-6-hydroxy-2,4-cyclohexadiene 1-carboxylate synthase (SHCHCS3), EC 4.2.99.20
   2-succinyl-5-enolpyruvyl-6-hydroxy-3-cyclohexene-1-carboxylate → 2-Succinyl-6-hydroxy-2,4-cyclohexadiene-1-carboxylate + Pyruvate  (cytosol)
   Genes: k141_110_79 or k141_110_80

77. 4-Hydroxy-L-threonine synthase (4HTHRS), EC 4.2.3.1
   H2O + O-Phospho-4-hydroxy-L-threonine → 4-Hydroxy-L-threonine + Phosphate  (cytosol)
   Genes: k141_141_6

78. 4-Hydroxy-L-threonine kinase (4HTHRK), EC 2.7.1
   4-Hydroxy-L-threonine + ATP → ADP + H+ + O-Phospho-4-hydroxy-L-threonine  (cytosol)
   Genes: k141_141_7

79. 4-amino-4-deoxychorismate synthase (ADCS), EC 2.6.1.85
   Chorismate + L-Glutamine → 4-amino-4-deoxychorismate + L-Glutamate  (cytosol)
   Genes: k141_211_23 or k141_72_119 or (k141_211_23 and k141_72_119)

80. 4-aminobenzoate synthase (ADCL), EC 4.1.3.38
   4-amino-4-deoxychorismate → 4-Aminobenzoate + H+ + Pyruvate  (cytosol)
   Genes: k141_207_48 or k141_207_49 or k141_211_23 or k141_218_15 or k141_72_119

81. Adenosyl cobinamide kinase (ADOCBIK), EC 2.7.1.156
   Adenosyl cobinamide + ATP → Adenosyl cobinamide phosphate + ADP + H+  (cytosol)
   Genes: k141_207_39 or k141_78_33

82. 4-amino-2-methyl-5-phosphomethylpyrimidine synthetase (AMPMS2)
   5-amino-1-(5-phospho-D-ribosyl)imidazole + H2O + NAD+ → 4-Amino-2-methyl-5-phosphomethylpyrimidine + 2 Formate + 3 H+ + NADH  (cytosol)
   Genes: k141_153_15

83. Phosphomethylpyrimidine kinase (PMPK), EC 2.7.4.7
   4-Amino-2-methyl-5-phosphomethylpyrimidine + ATP → 2-Methyl-4-amino-5-hydroxymethylpyrimidine diphosphate + ADP  (cytosol)
   Genes: k141_244_6

84. 2-Methyl-4-amino-5-hydroxymethylpyrimidine diphosphatase (2MAHMP)
   2-Methyl-4-amino-5-hydroxymethylpyrimidine diphosphate + H2O → 4-Amino-2-methyl-5-phosphomethylpyrimidine + H+ + Phosphate  (cytosol)
   Genes: k141_207_10 or k141_223_15

85. Aspartate 1-decarboxylase (ASP1DC), EC 4.1.1.11, 4.1.1.15
   L-Aspartate + H+ → Beta-Alanine + CO2  (cytosol)
   Genes: k141_167_1 or k141_278_6

86. Pantothenate synthase (PANTS), EC 6.3.2.1
   Beta-Alanine + ATP + (R)-Pantoate → AMP + H+ + (R)-Pantothenate + Diphosphate  (cytosol)
   Genes: k141_278_3

87. Pantothenate kinase (PNTK), EC 2.7.1.33
   ATP + (R)-Pantothenate → D-4'-Phosphopantothenate + ADP + H+  (cytosol)
   Genes: k141_22_3

88. Phosphopantothenate-cysteine ligase (PPNCL2), EC 6.3.2.5
   D-4'-Phosphopantothenate + CTP + L-Cysteine → N-((R)-4-Phosphopantothenoyl)-L-cysteine + CMP + H+ + Diphosphate  (cytosol)
   Genes: k141_287_27

89. Phosphopantothenoylcysteine decarboxylase (PPCDC), EC 4.1.1.36
   N-((R)-4-Phosphopantothenoyl)-L-cysteine + H+ → CO2 + Pantetheine 4'-phosphate  (cytosol)
   Genes: k141_287_27

90. Pantetheine-phosphate adenylyltransferase (PTPATi), EC 2.7.7.3
   ATP + H+ + Pantetheine 4'-phosphate → Dephospho-CoA + Diphosphate  (cytosol)
   Genes: k141_287_32

91. Dephospho-CoA kinase (DPCOAK), EC 2.7.1.24
   ATP + Dephospho-CoA → ADP + CoA + H+  (cytosol)
   Genes: k141_285_10

92. L-aspartate oxidase (ASPO3)
   L-Aspartate + Ubiquinone-8 → H+ + Iminoaspartate + Ubiquinol-8  (cytosol)
   Genes: k141_286_55

93. L-aspartate oxidase (ASPO5), EC 1.5.99
   L-Aspartate + Fumarate → H+ + Iminoaspartate + Succinate  (cytosol)
   Genes: k141_286_55

94. L-aspartate oxidase (ASPO6), EC 1.4.3.16
   L-Aspartate + O2 → Hydrogen peroxide + H+ + Iminoaspartate  (cytosol)
   Genes: k141_286_55

95. Biotin synthase (BTS4), EC 2.8.1.6
   S-Adenosyl-L-methionine + Dethiobiotin + Sulfur → Biotin + 5'-Deoxyadenosine + H+ + L-Methionine  (cytosol)
   Genes: k141_206_105

96. Chorismate pyruvate lyase (CHRPL), EC 4.1.3.40
   Chorismate → 4-Hydroxybenzoate + Pyruvate  (cytosol)
   Genes: k141_207_49 or k141_218_15

97. Cob I yrinate a c diamide adenosyltransferase 1 (COB1NDAAT1)
   ATP + Cob-I-yrinate-a-c-diamide + H+ ⇌ Adenosyl-cobyrinate-a-c-diamide + Inorganic triphosphate  (cytosol)
   Genes: k141_246_14 or k141_88_8

98. Cob I yrinate a c diamide adenosyltransferase 2 (COB1NDAAT2)
   ATP + Cob-I-yrinate-a-c-diamide + H2O → Adenosyl-cobyrinate-a-c-diamide + Phosphate + Diphosphate  (cytosol)
   Genes: k141_282_47

99. 3,4-Dihydroxy-2-butanone-4-phosphate synthase (DB4PS), EC 4.1.99.12
   D-Ribulose 5-phosphate → 3,4-dihydroxy-2-butanone 4-phosphate + Formate  (cytosol)
   Genes: k141_246_23 or k141_53_32

100. Riboflavin synthase (RBFSa), EC 2.5.1.78, 2.5.1.9
   4-(1-D-Ribitylamino)-5-aminouracil + 3,4-dihydroxy-2-butanone 4-phosphate → 6,7-Dimethyl-8-(1-D-ribityl)lumazine + 2 H2O + Phosphate  (cytosol)
   Genes: k141_108_32 or k141_213_32 or (k141_108_32 and k141_213_32)

101. Riboflavin synthase (RBFSb), EC 2.5.1.9
   2 6,7-Dimethyl-8-(1-D-ribityl)lumazine → 4-(1-D-Ribitylamino)-5-aminouracil + Riboflavin C17H20N4O6  (cytosol)
   Genes: k141_108_32 or k141_213_32 or (k141_108_32 and k141_213_32)

102. Flavin reductase (FLVR), EC 1.5.1.30, 1.5.1.41
   H+ + NADPH + Riboflavin C17H20N4O6 → NADP+ + Reduced riboflavin  (cytosol)
   Genes: k141_123_89 or (k141_59_77 and k141_59_78)

103. Flavin reductase (NAD) (FLVRx), EC 1.5.1.36, 1.5.1.41
   H+ + NADH + Riboflavin C17H20N4O6 → NAD+ + Reduced riboflavin  (cytosol)
   Genes: k141_123_89

104. Riboflavin kinase (RBFK), EC 2.7.1.26
   ATP + Riboflavin C17H20N4O6 → ADP + FMN C17H19N4O9P + H+  (cytosol)
   Genes: k141_285_86

105. FMN adenylyltransferase (FMNAT), EC 2.7.7.2
   ATP + FMN C17H19N4O9P + H+ → FAD + Diphosphate  (cytosol)
   Genes: k141_285_86

106. FMN reductase (FMNRx), EC 1.5.1.-, 1.5.1.36, 1.5.1.39, 1.5.1.41, 1.5.1.42
   FMN C17H19N4O9P + H+ + NADH → Reduced FMN + NAD+  (cytosol)
   Genes: k141_123_89 or k141_149_29 or k141_9_26

107. FMN reductase (FMNRx2), EC 1.5.1.-, 1.5.1.38, 1.5.1.39
   FMN C17H19N4O9P + H+ + NADPH → Reduced FMN + NADP+  (cytosol)
   Genes: k141_123_89 or k141_149_29 or (k141_59_77 and k141_59_78)

108. 2,3-dihydroxybenzoylserine hydrolase (DHBSH)
   2,3-dihydroxybenzoylserine + H2O → 2,3-Dihydroxybenzoate + L-Serine  (cytosol)

109. 2,3-dihydro-2,3-dihydroxybenzoate dehydrogenase (DHBD), EC 1.3.1.28
   2,3-Dihydro-2,3-dihydroxybenzoate + NAD+ ⇌ 2,3-Dihydroxybenzoate + H+ + NADH  (cytosol)
   Genes: k141_195_32 or k141_207_52

110. 2,3-dihydroxybenzoate adenylate synthase (DHBS), EC 2.7.7.58
   2,3-Dihydroxybenzoate + ATP + H+ → (2,3-Dihydroxybenzoyl)adenylate + Diphosphate  (cytosol)
   Genes: k141_195_34

111. Enterochelin synthase (ENTCS)
   3 (2,3-Dihydroxybenzoyl)adenylate + 3 L-seryl-AMP → 6 AMP + Enterochelin + 10 H+  (cytosol)
   Genes: k141_195_46

112. (L-seryl)adenylate synthase (SERASr)
   ATP + H+ + L-Serine ⇌ Diphosphate + L-seryl-AMP  (cytosol)
   Genes: k141_195_42

113. Dihydromonapterin reductase (DHMPTR)
   Dihydromonapterin + H+ + NADPH → NADP+ + Tetrahydromonapterin  (cytosol)
   Genes: k141_136_6

114. DTBTST
   2 S-Adenosyl-L-methionine + Dethiobiotin + Sulfur → Biotin + 2 5'-Deoxyadenosine + 2 L-Methionine  (cytosol)
   Genes: k141_206_105

115. 1-Deoxy-D-xylulose kinase (DXYLK), EC 2.7.1
   ATP + 1-deoxy-D-xylulose → ADP + 1-deoxy-D-xylulose 5-phosphate + H+  (cytosol)
   Genes: k141_275_4

116. Erythrose 4-phosphate dehydrogenase (E4PD), EC 1.2.1.72
   D-Erythrose 4-phosphate + H2O + NAD+ ⇌ 4-Phospho-D-erythronate + 2 H+ + NADH  (cytosol)
   Genes: k141_235_5 or k141_72_87

117. Erythronate 4-phosphate (4per) dehydrogenase (PERD), EC 1.1.1.290
   4-Phospho-D-erythronate + NAD+ ⇌ H+ + NADH + 2-Oxo-3-hydroxy-4-phosphobutanoate  (cytosol)
   Genes: k141_110_135 or k141_94_14

118. FAD reductase (FADRx), EC 1.5.1.36, 1.5.1.37, 1.5.1.45
   FAD + H+ + NADH → FADH2 + NAD+  (cytosol)
   Genes: k141_123_89

119. FAD reductase (FADRx2), EC 1.5.1.30, 1.5.1.45
   FAD + H+ + NADPH → FADH2 + NADP+  (cytosol)
   Genes: k141_59_77 and k141_59_78

120. GDP diphosphokinase (GDPDPK), EC 2.7.6.5
   ATP + GDP → AMP + H+ + Guanosine 3',5'-bis(diphosphate)  (cytosol)
   Genes: k141_283_92 or k141_287_15

121. Guanosine-3',5'-bis(diphosphate) 3'-diphosphatase (PPGPPDP), EC 3.1.7.2
   H2O + Guanosine 3',5'-bis(diphosphate) → GDP + Diphosphate  (cytosol)
   Genes: k141_283_95 or k141_287_15

122. Glutathione hydralase (periplasmic) (GTHRDHpp), EC 3.4.19.13
   Reduced glutathione + H2O → Cys Gly + L-Glutamate  (periplasm)
   Genes: k141_211_105

123. GTP cyclohydrolase I (GTPCI), EC 3.5.4.16
   GTP + H2O → 2-Amino-4-hydroxy-6-(erythro-1,2,3-trihydroxypropyl)dihydropteridine triphosphate + Formate + H+  (cytosol)
   Genes: k141_201_20 or k141_30_9

124. Dihydroneopterin triphosphate pyrophosphatase (DNTPPA), EC 3.6.1.67
   2-Amino-4-hydroxy-6-(erythro-1,2,3-trihydroxypropyl)dihydropteridine triphosphate + H2O → Dihydroneopterin monophosphate + H+ + Diphosphate  (cytosol)
   Genes: k141_123_54 or k141_210_60 or k141_238_33 or k141_283_44 or k141_285_13 or k141_72_68

125. Dihydroneopterin monophosphate dephosphorylase (DNMPPA), EC 3.6.1.-
   Dihydroneopterin monophosphate + H2O → Dihydroneopterin + Phosphate  (cytosol)
   Genes: k141_123_54 or k141_210_60 or k141_224_35 or k141_238_33 or k141_283_44

126. Dihydroneopterin aldolase reversible (DHNPA2r), EC 4.1.2.25
   Dihydroneopterin ⇌ 6-hydroxymethyl dihydropterin + Glycolaldehyde  (cytosol)
   Genes: k141_53_21 or k141_9_52

127. 6-hydroxymethyl-dihydropterin pyrophosphokinase (HPPK2), EC 2.7.6.3
   6-hydroxymethyl dihydropterin + ATP → 6-hydroxymethyl-dihydropterin pyrophosphate + AMP + H+  (cytosol)
   Genes: k141_30_9 or k141_63_46

128. GTP cyclohydrolase II (25drapp) (GTPCII2), EC 3.5.4.25
   GTP + 3 H2O → 2,5-Diamino-6-(ribosylamino)-4-(3H)-pyrimidinone 5'-phosphate + Formate + 2 H+ + Diphosphate  (cytosol)
   Genes: k141_246_23 or k141_53_32

129. Diaminohydroxyphosphoribosylaminopryrimidine deaminase (25drapp) (DHPPDA2), EC 3.5.4.26
   2,5-Diamino-6-(ribosylamino)-4-(3H)-pyrimidinone 5'-phosphate + H2O + H+ → 5-Amino-6-(5'-phosphoribosylamino)uracil + Ammonium  (cytosol)
   Genes: k141_108_33

130. 5-amino-6-(5-phosphoribosylamino)uracil reductase (APRAUR), EC 1.1.1.193
   5-Amino-6-(5'-phosphoribosylamino)uracil + H+ + NADPH → 5-Amino-6-(5'-phosphoribitylamino)uracil + NADP+  (cytosol)
   Genes: k141_108_33

131. Pyrimidine phosphatase (PMDPHT), EC 3.1.3.-, 3.1.3.104
   5-Amino-6-(5'-phosphoribitylamino)uracil + H2O → 4-(1-D-Ribitylamino)-5-aminouracil + Phosphate  (cytosol)
   Genes: k141_108_32 or k141_123_46 or k141_206_32 or k141_39_12

132. GTP diphosphokinase (GTPDPK), EC 2.7.6.5
   ATP + GTP → AMP + Guanosine 3'-diphosphate 5'-triphosphate + H+  (cytosol)
   Genes: k141_283_92 or k141_287_15

133. Guanosine 3'-diphosphate 5'-triphosphate 3'-diphosphatase (GDPTPDP), EC 3.1.7.2
   Guanosine 3'-diphosphate 5'-triphosphate + H2O → GTP + Diphosphate  (cytosol)
   Genes: k141_283_95 or k141_287_15

134. Guanosine-5'-triphosphate,3'-diphosphate diphosphatase (GTPDPDP), EC 3.6.1.11, 3.6.1.40
   Guanosine 3'-diphosphate 5'-triphosphate + H2O → H+ + Phosphate + Guanosine 3',5'-bis(diphosphate)  (cytosol)
   Genes: k141_123_14 or k141_140_45

135. Hydroxyethylthiazole kinase (HETZK), EC 2.7.1.50
   4-Methyl-5-(2-hydroxyethyl)-thiazole + ATP → 4-Methyl-5-(2-phosphoethyl)-thiazole + ADP + H+  (cytosol)
   Genes: k141_108_23 or k141_244_7

136. Hydroxymethylpyrimidine kinase (ATP) (HMPK1), EC 2.7.1.49
   4-Amino-5-hydroxymethyl-2-methylpyrimidine + ATP → 4-Amino-2-methyl-5-phosphomethylpyrimidine + ADP + H+  (cytosol)
   Genes: k141_213_60 or k141_244_6 or k141_282_11 or k141_282_16

137. Isochorismate synthase (ICHORS), EC 5.4.4.2
   Chorismate ⇌ Isochorismate  (cytosol)
   Genes: k141_110_81 or k141_195_35

138. Isochorismatase (ICHORT), EC 3.3.2.1
   H2O + Isochorismate → 2,3-Dihydro-2,3-dihydroxybenzoate + Pyruvate  (cytosol)
   Genes: k141_195_33

139. Lipoate-ATP adenylate transferase (LIPATPT), EC 2.7.7.63, 6.3.1.20
   ATP + Lipoate + H+ → Lipoyl-AMP + Diphosphate  (cytosol)
   Genes: k141_141_26

140. Lipoyl-adenylate protein ligase (LIPAMPL)
   Lipoyl-AMP → AMP + Lipoate (protein bound)  (cytosol)
   Genes: k141_141_26

141. 3-methyl-2-oxobutanoate hydroxymethyltransferase (MOHMT), EC 2.1.2.11
   3-Methyl-2-oxobutanoate + H2O + 5,10-Methylenetetrahydrofolate → 2-Dehydropantoate + 5,6,7,8-Tetrahydrofolate  (cytosol)
   Genes: k141_278_2

142. 2-dehydropantoate 2-reductase (DPR), EC 1.1.1.169
   2-Dehydropantoate + H+ + NADPH → NADP+ + (R)-Pantoate  (cytosol)
   Genes: k141_108_22 or k141_123_10

143. NAD diphosphatase (NADDP), EC 3.6.1.22, 3.6.1.9
   H2O + NAD+ → AMP + 2 H+ + NMN  (cytosol)
   Genes: k141_153_17 or k141_282_9

144. Nicotinamide-nucleotide adenylyltransferase (NMNAT), EC 2.7.7.1, 2.7.7.18
   ATP + H+ + NMN → NAD+ + Diphosphate  (cytosol)
   Genes: k141_141_22 or k141_241_10

145. Nicotinamide-nucleotide amidase (NMNDA), EC 3.5.1.42
   H2O + NMN → Ammonium + Nicotinate D-ribonucleotide  (cytosol)
   Genes: k141_59_6

146. NMN nucleosidase (NMNN), EC 3.2.2.14
   H2O + NMN → H+ + Nicotinamide + Alpha-D-Ribose 5-phosphate  (cytosol)
   Genes: k141_241_15

147. Nicotinamidase (NNAM), EC 3.5.1.19
   H2O + Nicotinamide → Nicotinate + Ammonium  (cytosol)
   Genes: k141_123_69 or k141_72_76

148. Nicotinic acid mononucleotide pyrophosphorylase (NAMNPP), EC 6.3.4.21
   ATP + H2O + Nicotinate + 5-Phospho-alpha-D-ribose 1-diphosphate → ADP + Nicotinate D-ribonucleotide + Phosphate + Diphosphate  (cytosol)
   Genes: k141_149_23

149. NAD kinase (NADK), EC 2.7.1.23
   ATP + NAD+ → ADP + H+ + NADP+  (cytosol)
   Genes: k141_65_56

150. NAD synthase (nh3) (NADS1), EC 6.3.1.5, 6.3.5.1
   ATP + Deamino-NAD+ + Ammonium → AMP + H+ + NAD+ + Diphosphate  (cytosol)
   Genes: k141_72_48

151. Nmn hydrolysis (NMNR), EC 3.1.3.-, 3.1.3.5
   H2O + NMN → Phosphate + N Ribosylnicotinamide  (extracellular space)
   Genes: k141_59_79

152. Pyridoxamine kinase (PYDAMK), EC 2.7.1.35
   ATP + Pyridoxamine → ADP + H+ + Pyridoxamine 5'-phosphate  (cytosol)
   Genes: k141_213_60 or k141_282_16

153. Ribosylnicotinamide kinase (RNMK), EC 2.7.1.22
   ATP + N Ribosylnicotinamide → ADP + H+ + NMN  (cytosol)
   Genes: k141_141_22

154. L threonine phosphate decarboxylase (THRPDC), EC 4.1.1.81
   H+ + L-Threonine O-3-phosphate → D-1-Aminopropan-2-ol O-phosphate + CO2  (cytosol)
   Genes: k141_189_70

155. Thiamine kinase (TMK), EC 2.7.1.89
   ATP + Thiamin → ADP + H+ + Thiamin monophosphate  (cytosol)
   Genes: k141_207_39

156. Tyrosine lyase (TYRL), EC 4.1.99.19
   S-Adenosyl-L-methionine + NADPH + L-Tyrosine → P-Cresol + 5'-Deoxyadenosine + Dehydroglycine + H+ + L-Methionine + NADP+  (cytosol)
   Genes: k141_153_11

157. Fe(III) reduction (FE3Ri)
   FADH2 + 2 Iron (Fe3+) → FAD + 2 Fe2+ + 2 H+  (cytosol)
   Genes: k141_123_89

158. Iron-sulfur cluster repair (FESR)
   [3Fe-4S] damaged iron-sulfur cluster + Fe2+ → [4Fe-4S] iron-sulfur cluster  (cytosol)
   Genes: k141_24_13

159. Iron-sulfur cluster damage (nitrous oxide, spontaneous) (FESD2s)
   2 [4Fe-4S] iron-sulfur cluster + 2 H+ + 2 Nitric oxide → 2 [3Fe-4S] damaged iron-sulfur cluster + 2 Iron (Fe3+) + H2O + Nitrous oxide  (cytosol)
   Genes: none (spontaneous)